Pseudomonas aeruginosa UCBPP-PA14 Glycans (ccomee/python-file): Fatty acid metabolism
Organism: Pseudomonas aeruginosa UCBPP-PA14
4 reactions and 8 genes.

reaction | equation | compartment | EC | gene rule | PMID
rxn01451: 3-hydroxyacyl-CoA dehydrogenase (acetoacetyl-CoA) | NAD + (S)-3-Hydroxybutyryl-CoA <=> NADH + H+ + Acetoacetyl-CoA | cytosol | 1.1.1.211, 1.1.1.35 | fadB or foaA or paaH or paaH or PA14_68530 | -
rxn13844: (3R)-3-Hydroxyoctadecanoyl-[acyl-carrier-protein]:NADP+ oxidoreductase | NADPH + H+ + 3-Oxostearoyl-[acp] => NADP + (3R)-3-Hydroxyoctadecanoyl-[acyl-carrier protein] | cytosol | 1.1.1.330 | fabG | -
rxn08398: enoyl-[acyl-carrier-protein] reductase (NADH) (n-C18:1) | NADH + H+ + trans-3-cis-11-vacceoyl-[acyl-carrier protein] => NAD + Octadecenoyl-ACP | cytosol | 1.3.1.9 | PA14_40890 or PA14_43180 | -
rxn01802: GLUTCOADHc | FAD + H+ + Glutaryl-CoA <=> CO2 + Crotonyl-CoA + FADH2 | cytosol | 1.3.8.6, 1.3.99.7 | gcdH | -